One subsystem of Fischerella-sp-NIES-3754 (paromita98/RECONSTRUCTION-OF-GENOME-SCALE-METABOLIC-MODEL), a genome-scale metabolic model of an organism or community that the file does not name: 21 reactions.

1. Ethanol:NAD+ oxidoreductase, EC 1.1.1.1
   NAD + Ethanol <=> H+ + NADH + Acetaldehyde  (cytosol)
   KEGG R00754; MetaNetX MNXR95725

2. Glycerol:NAD+ oxidoreductase, EC 1.1.1.1
   NAD + Glycerol <=> H+ + NADH + D-Glyceraldehyde  (cytosol)
   KEGG R01036; MetaNetX MNXR95709

3. L-Leucine:2-oxoglutarate aminotransferase, EC 2.6.1.42
   2-Oxoglutarate + L-Leucine <=> L-Glutamate + 4MOP  (cytosol)
   KEGG R01090; MetaNetX MNXR96229

4. L-Valine:2-oxoglutarate aminotransferase, EC 2.6.1.42
   2-Oxoglutarate + L-Valine <=> L-Glutamate + 3-Methyl-2-oxobutanoate  (cytosol)
   KEGG R01214; MetaNetX MNXR96230

5. L-Isoleucine:2-oxoglutarate aminotransferase, EC 2.6.1.42
   2-Oxoglutarate + L-Isoleucine <=> L-Glutamate + 3MOP  (cytosol)
   KEGG R02199; MetaNetX MNXR96228

6. (3S)-3-Methyl-2-oxopentanoate carboxy-lyase, EC 4.1.1.72
   H+ + 3MOP => CO2 + 2-Methylbutanal  (cytosol)
   KEGG R03894; MetaNetX MNXR94925

7. Retinol:NAD+ oxidoreductase, EC 1.1.1.1
   NAD + Retinol <=> H+ + NADH + Retinal  (cytosol)
   KEGG R02124; MetaNetX MNXR103439

8. Propane-1,3-diol:NAD+ 1-oxidoreductase, EC 1.1.1.1
   H+ + NADH + Propanal <=> NAD + Optal  (cytosol)
   KEGG R02377; MetaNetX MNXR95727

9. Phenylethylalcohol:NAD+ oxidoreductase, EC 1.1.1.1
   NAD + 2-phenylethanol <=> H+ + NADH + alpha-Tolualdehyde  (cytosol)
   KEGG R02611; MetaNetX MNXR95722

10. 4-Hydroxyphenylethanol:NAD+ oxidoreductase, EC 1.1.1.1
   NAD + Tyrosol <=> H+ + NADH + 4-Hydroxyphenylacetaldehyde  (cytosol)
   KEGG R04304; MetaNetX MNXR108795

11. rxn03282, EC 1.1.1.1
   NAD + 5beta-Cholestane-3alpha,7alpha,26-triol <=> H+ + NADH + 3alpha,7alpha-Dihydroxy-5beta-cholestan-26-al  (cytosol)
   KEGG R04805; MetaNetX MNXR109129

12. 3,4-Dihydroxyphenylethyleneglycol:NAD+ oxidoreductase, EC 1.1.1.1
   NAD + 3,4-Dihydroxyphenylethyleneglycol <=> H+ + NADH + 3,4-Dihydroxymandelaldehyde  (cytosol)
   KEGG R04880; MetaNetX MNXR94833

13. 3-Methylbutanol:NAD(P) oxidoreductase, EC 1.1.1.1
   NAD + Isoamyl alcohol <=> H+ + NADH + 3-Methylbutanal  (cytosol)
   MetaNetX MNXR95720

14. 1-hydroxymethylnaphthalene:NAD+ oxidoreductase, EC 1.1.1.1
   NAD + 1-Naphthalenemethanol <=> H+ + NADH + 1-Naphthaldehyde  (cytosol)
   KEGG R06917; MetaNetX MNXR110642

15. (2-naphthyl)methanol:NAD+ oxidoreductase, EC 1.1.1.1
   NAD + (2-Naphthyl)methanol <=> H+ + NADH + 2-Naphthaldehyde  (cytosol)
   KEGG R06927; MetaNetX MNXR110652

16. Trichloroethanol:NAD+ oxidoreductase, EC 1.1.1.1
   H+ + NADH + Chloral hydrate => H2O + NAD + Trichloroethanol  (cytosol)
   KEGG R07105; MetaNetX MNXR110813

17. alcophosphamide:NAD+ oxidoreductase, EC 1.1.1.1
   H+ + NADH + Aldophosphamide <=> NAD + Alcophosphamide  (cytosol)
   KEGG R08281; MetaNetX MNXR111836

18. 2-phenyl-1,3-propanediol monocarbamate:NAD+ oxidoreductase, EC 1.1.1.1
   NAD + 2-Phenyl-1,3-propanediol monocarbamate <=> H+ + NADH + 3-Carbamoyl-2-phenylpropionaldehyde  (cytosol)
   KEGG R08306; MetaNetX MNXR111858

19. 4-hydroxy-5-phenyltetrahydro-1,3-oxazin-2-one:NAD+ oxidoreductase, EC 1.1.1.1
   NAD + 4-Hydroxy-5-phenyltetrahydro-1,3-oxazin-2-one <=> H+ + NADH + 5-Phenyl-1,3-oxazinane-2,4-dione  (cytosol)
   KEGG R08310; MetaNetX MNXR111862

20. trans-3-Chloro-2-propene-1-ol:NAD+ oxidoreductase, EC 1.1.1.1
   NAD + trans-3-Chloro-2-propene-1-ol <=> H+ + NADH + 3-Chloroallyl aldehyde  (cytosol)
   KEGG R05233; MetaNetX MNXR109409

21. cis-3-Chloro-2-propene-1-ol:NAD+ oxidoreductase, EC 1.1.1.1
   NAD + cis-3-Chloro-2-propene-1-ol <=> H+ + NADH + cis-3-Chloroallyl aldehyde  (cytosol)
   KEGG R05234; MetaNetX MNXR109410

Subsystem: L-valine degradation II